model (KeitaS/drug): Methylglyoxal Metabolism
Organism: Escherichia coli str. K-12 substr. MG1655
9 reactions and 8 genes.

1. Aminoacetone:oxygen oxidoreductase(deaminating)(flavin-containing), EC 1.4.3.21, 1.4.3.4, 1.4.3.6
   H2O + Aminoacetone + O2 => Methylglyoxal + Ammonium + Hydrogen peroxide  (cytoplasm)

2. aldose reductase (methylglyoxal), EC 1.1.1, 1.1.1.-
   Methylglyoxal + Nicotinamide adenine dinucleotide phosphate - reduced + H+ => Acetol + Nicotinamide adenine dinucleotide phosphate  (cytoplasm)
   Genes: dkgA or dkgB or yeaE or gpr

3. glyoxalase III, EC 4.2.1.130
   H2O + Methylglyoxal => D-Lactate + H+  (cytoplasm)

4. D-Lactaldehyde:NAD+ 1-oxidoreductase, EC 1.1.1.78, 1.1.1.79
   Methylglyoxal + Nicotinamide adenine dinucleotide - reduced + H+ => Nicotinamide adenine dinucleotide + D-Lactaldehyde  (cytoplasm)
   Genes: gldA

5. lacaldehyde reductase (R-propane-1,2-diol forming), EC 1.1.1.77
   Nicotinamide adenine dinucleotide - reduced + D-Lactaldehyde + H+ <=> Nicotinamide adenine dinucleotide + (R)-Propane-1,2-diol  (cytoplasm)

6. L-Lactaldehyde:NADP+ 1-oxidoreductase, EC 1.1.1.283, 1.2.1.49
   Methylglyoxal + Nicotinamide adenine dinucleotide phosphate - reduced + H+ => Nicotinamide adenine dinucleotide phosphate + L-Lactaldehyde  (cytoplasm)

7. lactoylglutathione lyase, EC 4.4.1.5
   Methylglyoxal + Reduced glutathione => (R)-S-Lactoylglutathione  (cytoplasm)
   Genes: gloA

8. hydroxyacylglutathione hydrolase, EC 3.1.2.6
   (R)-S-Lactoylglutathione + H2O => D-Lactate + Reduced glutathione + H+  (cytoplasm)
   Genes: gloB

9. methylglyoxal synthase, EC 4.2.3.3
   Dihydroxyacetone phosphate => Methylglyoxal + Phosphate  (cytoplasm)
   Genes: mgsA

Genes: dkgA, dkgB, yeaE, gpr, gloB, gldA, gloA, mgsA